Purine and Pyrimidine Biosynthesis in an organism or community that the file does not name
Subsystem of GCF_001423055 (apachecolab/GEM-Generation-Pipeline), a genome-scale metabolic model of an organism or community that the file does not name. It holds 21 reactions and 26 genes.
The model file names no subsystems; reactions are grouped by the subsystem or pathway that their identifiers have in BiGG, VMH, KEGG or MetaCyc, so a group may be only a fragment of its pathway.

1. Adenylosuccinate synthase, EC 6.3.4.4
   L-Aspartate + GTP + IMP => N6-(1,2-Dicarboxyethyl)-AMP + GDP + 2 H+ + Phosphate  (cytosol)
   Genes: WP_055794202.1
   Rhea 15753, 15754; KEGG R01135; MetaNetX MNXR95495

2. Adenylsuccinate lyase, EC 4.3.2.2
   N6-(1,2-Dicarboxyethyl)-AMP <=> AMP + Fumarate  (cytosol)
   Genes: WP_055785937.1
   Rhea 16853, 16854; KEGG R01083; MetaNetX MNXR95493

3. Adenylosuccinate lyase, EC 4.3.2.2
   (S)-2-[5-Amino-1-(5-phospho-D-ribosyl)imidazole-4-carboxamido]succinate <=> 5-Amino-1-(5-Phospho-D-ribosyl)imidazole-4-carboxamide + Fumarate  (cytosol)
   Genes: WP_055785937.1
   Rhea 23920, 23921; KEGG R04559; MetaNetX MNXR108966

4. Phosphoribosylaminoimidazolecarboxamide formyltransferase, EC 2.1.2.3
   10-Formyltetrahydrofolate + 5-Amino-1-(5-Phospho-D-ribosyl)imidazole-4-carboxamide <=> 5-Formamido-1-(5-phospho-D-ribosyl)imidazole-4-carboxamide + 5,6,7,8-Tetrahydrofolate  (cytosol)
   Genes: WP_055787521.1
   Rhea 22192, 22193; KEGG R04560; MetaNetX MNXR95639

5. IMP cyclohydrolase, EC 2.1.2.3, 3.5.4.10
   H2O + IMP <=> 5-Formamido-1-(5-phospho-D-ribosyl)imidazole-4-carboxamide  (cytosol)
   Genes: WP_055787521.1
   Rhea 18445, 18446; KEGG R01127; MetaNetX MNXR100783

6. Phosphoribosylglycinamide formyltransferase, EC 2.1.2.2
   10-Formyltetrahydrofolate + N1-(5-Phospho-D-ribosyl)glycinamide <=> N2-Formyl-N1-(5-phospho-D-ribosyl)glycinamide + H+ + 5,6,7,8-Tetrahydrofolate  (cytosol)
   Genes: WP_055787518.1
   Rhea 15053, 15054; KEGG R04325; MetaNetX MNXR99623

7. Phosphoribosylformylglycinamidine synthase, EC 6.3.5.3
   ATP + N2-Formyl-N1-(5-phospho-D-ribosyl)glycinamide + L-Glutamine + H2O => ADP + 2-(Formamido)-N1-(5-phospho-D-ribosyl)acetamidine + L-Glutamate + 2 H+ + Phosphate  (cytosol)
   Genes: WP_055794302.1 or (WP_055794275.1 and WP_055794300.1)
   Rhea 17129, 17130; MetaNetX MNXR138721

8. Phosphoribosylaminoimidazole synthase, EC 6.3.3.1
   ATP + 2-(Formamido)-N1-(5-phospho-D-ribosyl)acetamidine => ADP + 5-amino-1-(5-phospho-D-ribosyl)imidazole + H+ + Phosphate  (cytosol)
   Genes: WP_055789240.1
   Rhea 23032, 23033; MetaNetX MNXR138720

9. Aspartate carbamoyltransferase, EC 2.1.3.2
   L-Aspartate + Carbamoyl phosphate => N-Carbamoyl-L-aspartate + H+ + Phosphate  (cytosol)
   Genes: WP_055791805.1
   Rhea 20013, 20014; KEGG R01397; MetaNetX MNXR96080

10. Dihydroorotase, EC 3.5.2.3
   (S)-Dihydroorotate + H2O <=> N-Carbamoyl-L-aspartate + H+  (cytosol)
   Genes: WP_055791812.1
   Rhea 24296, 24297; KEGG R01993; MetaNetX MNXR97428

11. CTP synthase (glutamine), EC 6.3.4.2
   ATP + L-Glutamine + H2O + UTP => ADP + CTP + L-Glutamate + 2 H+ + Phosphate  (cytosol)
   Genes: WP_235577287.1
   Rhea 26426, 26427; KEGG R00573; MetaNetX MNXR96945

12. Dihydoorotic acid dehydrogenase (quinone8)
   (S)-Dihydroorotate + Ubiquinone-8 => Orotate + Ubiquinol-8  (cytosol)
   Genes: WP_055791653.1
   Rhea 28687, 28688; MetaNetX MNXR97418

13. Orotate phosphoribosyltransferase, EC 2.4.2.10
   Orotidine 5'-phosphate + Diphosphate <=> Orotate + 5-Phospho-alpha-D-ribose 1-diphosphate  (cytosol)
   Genes: WP_055794176.1
   Rhea 10380, 10381; KEGG R01870; MetaNetX MNXR102231

14. Glutamine phosphoribosyldiphosphate amidotransferase, EC 2.4.2.14
   L-Glutamine + H2O + 5-Phospho-alpha-D-ribose 1-diphosphate => L-Glutamate + Diphosphate + 5-Phospho-beta-D-ribosylamine  (cytosol)
   Genes: WP_055789236.1
   Rhea 14905, 14906; KEGG R01072; MetaNetX MNXR100287

15. Phosphoribosylglycinamide synthase, EC 6.3.4.13
   ATP + Glycine + 5-Phospho-beta-D-ribosylamine <=> ADP + N1-(5-Phospho-D-ribosyl)glycinamide + H+ + Phosphate  (cytosol)
   Genes: WP_055789220.1
   KEGG R04144; MetaNetX MNXR103139

16. Dihydoorotic acid dehydrogenase  irreversible, EC 1.3.99.11
   (S)-Dihydroorotate + O2 => Hydrogen peroxide + Orotate  (cytosol)
   Genes: WP_055791653.1
   Rhea 15441, 15442; MetaNetX MNXR97426

17. IMP dehydrogenase, EC 1.1.1.205
   H2O + IMP + Nicotinamide adenine dinucleotide => H+ + Nicotinamide adenine dinucleotide - reduced + Xanthosine 5'-phosphate  (cytosol)
   Genes: WP_055786627.1 or WP_055787447.1 or (WP_055787445.1 and WP_055787447.1 and WP_055788254.1)
   Rhea 11708, 11709; KEGG R01130; MetaNetX MNXR100830

18. GMP synthase, EC 6.3.5.2
   ATP + L-Glutamine + H2O + Xanthosine 5'-phosphate => AMP + L-Glutamate + GMP + 2 H+ + Diphosphate  (cytosol)
   Genes: WP_055790391.1 or WP_230671837.1
   Rhea 11680, 11681; KEGG R01231; MetaNetX MNXR100384

19. Orotidine-5'-phosphate decarboxylase, EC 4.1.1.23
   H+ + Orotidine 5'-phosphate => CO2 + UMP  (cytosol)
   Genes: WP_055791820.1
   Rhea 11596, 11597; KEGG R00965; MetaNetX MNXR102190

20. Phosphoribosylaminoimidazolesuccinocarboxamide synthase, EC 6.3.2.6
   5-amino-1-(5-phospho-D-ribosyl)imidazole-4-carboxylate + L-Aspartate + ATP => (S)-2-[5-Amino-1-(5-phospho-D-ribosyl)imidazole-4-carboxamido]succinate + ADP + H+ + Phosphate  (cytosol)
   Genes: WP_055789156.1
   Rhea 22628, 22629; KEGG R04591; MetaNetX MNXR108987

21. YUMP synthetase
   Alpha-D-Ribose 5-phosphate + Uracil <=> H2O + Pseudouridine 5 phosphate  (cytosol)
   Genes: WP_055787183.1 or WP_055794630.1 or WP_055795043.1
   MetaNetX MNXR103310